De Novo Triacylglycerol Biosynthesis TG(10:0/i-14:0/i-13:0) (SMP0158875)

Organism: Bos taurus
Category: Metabolite Pathway / Metabolic
Propagated by homology from SMP0032138

Description:
A triglyceride (TG, triacylglycerol, TAG, or triacylglyceride) is an ester derived from glycerol and three fatty acids. Triglycerides are the main constituents of body fat in humans and other animals, as well as vegetable fat. They are also present in the blood to enable the bidirectional transference of adipose fat and blood glucose from the liver, and are a major component of human skin oils. (Wikipedia) De novo biosynthesis of triglycerides is also known as the phosphatidic acid pathway, and it is mainly associated with the liver and adipose tissue. All membrane-localized enzymes are coloured dark green in the image. First, dihydroxyacetone phosphate (or glycerone phosphate) from glycolysis is used by the cytosolic enzyme glycerol-3-phosphate dehydrogenase [NAD(+)] to synthesize sn-glycerol 3-phosphate. Second, the mitochondrial outer membrane enzyme glycerol-3-phosphate acyltransferase esterifies an acyl-group to the sn-1 position of sn-glycerol 3-phosphate to form 1-acyl-sn-glycerol 3-phosphate (lysophosphatidic acid or LPA). The next three steps are localized to the endoplasmic reticulum membrane. The enzyme 1-acyl-sn-glycerol-3-phosphate acyltransferase converts LPA into phosphatidic acid (1,2-diacyl-sn-glycerol 3-phosphate) by esterifying an acyl-group to the sn-2 position of the glycerol backbone. Next, magnesium-dependent phosphatidate phosphatase catalyzes the conversion of phosphatidic acid into diacylglycerol. Last, the enzyme diacylglycerol O-acyltransferase synthesizes triacylglycerol from diacylglycerol and a fatty acyl-CoA.

Reactions among these elements:
1. Dihydroxyacetone phosphate + NADH => Glycerol 3-phosphate + NAD; enzyme: Glycerol-3-phosphate dehydrogenase [NAD(+)], cytoplasmic (GPD1)
2. Decanoyl-CoA + Glycerol 3-phosphate => Coenzyme A + LysoPA(10:0/0:0); enzyme: Glycerol-3-phosphate acyltransferase (GNPAT), glycerol-3-phosphate acyltransferase
3. LysoPA(10:0/0:0) + Isotetradecanoyl-CoA => Coenzyme A + PA(10:0/i-14:0); enzyme: 1-Acyl-sn-glycerol-3-phosphate acyltransferase (AGPAT1)
4. PA(10:0/i-14:0) + Water => DG(10:0/i-14:0/0:0) + Phosphate; enzyme: Phosphatidate phosphatase
5. DG(10:0/i-14:0/0:0) + Isotridecanoyl-CoA => TG(10:0/i-14:0/i-13:0) + Coenzyme A; enzyme: Diacylglycerol O-acyltransferase

Proteins:
Glycerol-3-phosphate dehydrogenase [NAD(+)], cytoplasmic (GPD1, Q5EA88)

Metabolites:
Coenzyme A; Decanoyl-CoA; DG(10:0/i-14:0/0:0); Dihydroxyacetone phosphate; Glycerol 3-phosphate; Hydrogen Ion; Isotetradecanoyl-CoA; Isotridecanoyl-CoA; LysoPA(10:0/0:0); NAD; NADH; PA(10:0/i-14:0); Phosphate; TG(10:0/i-14:0/i-13:0); Water

References:
PMID 16305752, PMID 16276094, PMID 11860120, PMID 19393038, PMID 11827942, PMID 12077321